One subsystem of 1262848.0 (lanl/friendlyNets), a genome-scale metabolic model of Clostridium sp. CAG:964: 3 reactions.
The model file names no subsystems; reactions are grouped by the subsystem or pathway that their identifiers have in BiGG, VMH, KEGG or MetaCyc, so a group may be only a fragment of its pathway.

- NADPH + O2 + H+ + 3-Octaprenyl-4-hydroxybenzoate → 3,4-dihydroxy-5-all-trans-octaprenylbenzoate + H2O + NADP in the cytosol. RXN-9277 (EC 1.14.13.-), no gene assigned.
- S-Adenosyl-L-methionine + 3,4-dihydroxy-5-all-trans-octaprenylbenzoate → S-Adenosyl-homocysteine + H+ + 3-(3,7,11,15,19,23-octamethyltetracosa-2,6,10,14,18,22-hexaenyl) -4-hydroxy-5-methoxy-benzoic acid in the cytosol. 3-octaprenyl-4,5-dihydroxybenzoate methyltransferase (EC 2.1.1.114), no gene assigned.
- 3-(3,7,11,15,19,23-octamethyltetracosa-2,6,10,14,18,22-hexaenyl) -4-hydroxy-5-methoxy-benzoic acid + H+ → CO2 + 2-Octaprenyl-6-methoxyphenol in the cytosol. RXN-9283 (EC 4.1.1.-), no gene assigned.

Subsystem: ubiquinol-8 biosynthesis (eukaryotic)